A KEGG organism pathway
Organism: Staphylococcus aureus subsp. aureus 71193 (MSSA) (Prokaryotes > Bacteria > Bacilli > Staphylococcus)
Genes are placed on KEGG's reference pathway by orthology. The organism may not use every step.

Reactions:
  Lactoyl-CoA => (S)-Lactate. Lactoyl-CoA + Acetate <=> (S)-Lactate + Acetyl-CoA (R05508, EC 2.8.3.1). Catalysed by propionate CoA-transferase: ST398NM01_0245.
  3-Vinylcatechol => 2-Hydroxy-6-oxoocta-2,4,7-trienoate. 3-Vinylcatechol + Oxygen <=> 2-Hydroxy-6-oxoocta-2,4,7-trienoate (R05404, EC 1.13.11.2). Catalysed by catechol 2,3-dioxygenase: ST398NM01_1192, ST398NM01_2574.

The pathway described above: Styrene degradation - Staphylococcus aureus subsp. aureus 71193 (MSSA)
KEGG pathway sud00643
Class: Metabolism > Xenobiotics biodegradation and metabolism
